One subsystem of 588.252 (emmamglass/ProbioticsAndWomensHealth), a genome-scale metabolic model of Providencia stuartii: 5 reactions and 4 genes.
The model file names no subsystems; reactions are grouped by the subsystem or pathway that their identifiers have in BiGG, VMH, KEGG or MetaCyc, so a group may be only a fragment of its pathway.
The model names genes by KEGG entries, such as pat:Patl_0189. These are probably homologs, not this organism's own genes.

1. alpha-Aminopropiononitrile aminohydrolase, EC 3.5.5.1
   alpha-Aminopropiononitrile + 2 H2O + H+ <=> NH3 + D-Alanine  (cytosol)
   Genes: pat:Patl_0189

2. gamma-Amino-gamma-cyanobutanoate aminohydrolase, EC 3.5.5.1
   4-Amino-4-cyanobutanoic acid + 2 H2O <=> D-Glutamate + NH3  (cytosol)
   Genes: pat:Patl_0189

3. (5-Glutamyl)-peptide:amino-acid 5-glutamyltransferase, EC 2.3.2.2
   L-3-Cyanoalanine + L-Glutamate <=> gamma-Glutamyl-beta-cyanoalanine + H2O  (cytosol)
   Genes: pvc:G3341_03385

4. (R)-Prunasin beta-D-glucohydrolase, EC 3.2.1.118
   H2O + (R)-Prunasin <=> Mandelonitrile + ALPHA-D-GLUCOSE  (cytosol)
   Genes: now:GBF35_11770 or noa:BKM31_32915

5. amygdalin beta-glucosidase, EC 3.2.1.117
   (R)-Prunasin + ALPHA-D-GLUCOSE <=> (R)-Amygdalin + H2O  (cytosol)
   Genes: now:GBF35_11770 or noa:BKM31_32915

Genes: pat:Patl_0189, pvc:G3341_03385, now:GBF35_11770, noa:BKM31_32915

Subsystem: Cyanoamino acid metabolism